One subsystem of KBase model GCF_000190555.1, a genome-scale metabolic model of Deinococcus proteolyticus MRP: 7 reactions and 10 genes.
The model file names no subsystems; reactions are grouped by the subsystem or pathway that their identifiers have in BiGG, VMH, KEGG or MetaCyc, so a group may be only a fragment of its pathway.

reaction | equation | compartment | EC | gene rule | PMID
succinate dehyrdogenase | FADH2 + Ubiquinone-8 => FAD + H+ + Ubiquinol-8 | cytosol | - | (IO79_RS05015 and IO79_RS05010) or IO79_RS05025 or IO79_RS05020 | -
quinone reductase | NADH + H+ + 2-Demethylmenaquinone 8 => NAD + 2-Demethylmenaquinol 8 | cytosol | 1.6.5.2, 1.6.5.3 | IO79_RS03710 and IO79_RS10635 | -
lactate oxidation | L-Lactate + Ubiquinone-8 => Pyruvate + Ubiquinol-8 | cytosol | 1.1.2.3 | IO79_RS09965 | -
NADH dehydrogenase (menaquinone-8 & 0 protons) | NADH + H+ + Menaquinone 8 => NAD + Menaquinol 8 | cytosol | 1.6.5.3 | IO79_RS03710 and IO79_RS10635 | -
cytochrome oxidase bd (menaquinol-8: 2 protons) | 0.5 O2 [cytosol] + 2 H+ [cytosol] + Menaquinol 8 [cytosol] => H2O [cytosol] + 2 H+ [extracellular space] + Menaquinone 8 [cytosol] | several | - | IO79_RS00840 or IO79_RS00835 or IO79_RS05025 | -
glycerol-3-phosphate dehydrogenase (menaquinone-8) | Glycerol-3-phosphate + Menaquinone 8 => Glycerone-phosphate + Menaquinol 8 | cytosol | 1.1.99.5 | IO79_RS05555 | -
L-Lactate dehydrogenase (menaquinone) | L-Lactate + Menaquinone 8 => Pyruvate + Menaquinol 8 | cytosol | 1.1.2.3 | IO79_RS09965 | -

Genes: IO79_RS05015, IO79_RS05010, IO79_RS05025, IO79_RS05020, IO79_RS03710, IO79_RS10635, IO79_RS09965, IO79_RS05555, IO79_RS00840, IO79_RS00835

Subsystem: Oxidative Phosphorylation